Bacterial secretion system - Marinobacter sp. CP1
KEGG pathway mari03070
Organism: Marinobacter sp. CP1 (Prokaryotes > Bacteria > other Gammaproteobacteria > Marinobacter)
Genes are placed on KEGG's reference pathway by orthology. The organism may not use every step.
Class: Environmental Information Processing > Membrane transport

Gram-negative bacteria secrete a wide range of proteins whose functions include biogenesis of organelles, such as pilli and flagella, nutrient acquisition, virulence, and efflux of drugs and other toxins. Six distinct secretion systems have been shown to mediate protein export through the inner and outer membranes of Gram-negative bacteria. These pathways are highly conserved throughout the Gram-negative bacterial species. In Gram-positive bacteria, secreted proteins are commonly translocated across the single membrane by the Sec pathway or the two-arginine (Tat) pathway.

[Genes]
* ACP86_00245: secretion system protein E [K02454; EC 7.4.2.8]
* ACP86_01965: general secretion pathway protein GspD [K02453]
* ACP86_01970: general secretion pathway protein GspC [K02452]
* ACP86_05380: preprotein translocase subunit SecB [K03071]
* ACP86_05855: preprotein translocase subunit SecG [K03075]
* ACP86_06525: preprotein translocase subunit TatA [K03116]
* ACP86_06530: preprotein translocase subunit TatB [K03117]
* ACP86_06535: twin-arginine protein translocation system subunit TatC [K03118]
* ACP86_07855: type IV secretion protein Rhs [K11904]
* ACP86_07860: Fis family transcriptional regulator [K11891]
* ACP86_07880: ATPase AAA [K11907]
* ACP86_07885: type IV secretion protein DotU [K11892]
* ACP86_07895: Type VI secretion system [K11906]
* ACP86_07990: cell division protein FtsY [K03110]
* ACP86_09090: membrane protein insertase [K03217]
* ACP86_10175: major exported protein [K11903]
* ACP86_13015: preprotein translocase subunit SecE [K03073]
* secY (ACP86_13180): preprotein translocase subunit SecY [K03076]
* ACP86_13370: membrane protein [K12340]
* secA (ACP86_14285): preprotein translocase subunit SecA [K03070; EC 7.4.2.8]
* ACP86_14905: RNA-binding protein [K03106; EC 3.6.5.4]
* ACP86_16610: type IV secretion protein Rhs [K11904]
* ACP86_17330: type II secretion system protein E [K02454; EC 7.4.2.8]
* ACP86_18415: preprotein translocase subunit YajC [K03210]
* secD (ACP86_18420): preprotein translocase subunit SecD [K03072]
* ACP86_18425: preprotein translocase subunit SecF [K03074]
* ACP86_20640: general secretion pathway protein GspC [K02452]
* ACP86_20645: general secretion pathway protein GspE [K02454; EC 7.4.2.8]
* ACP86_20650: general secretion pathway protein GspF [K02455]
* ACP86_20655: secretion system protein G [K02456]
* ACP86_20660: general secretion pathway protein GspH [K02457]
* ACP86_20665: general secretion pathway protein GspI [K02458]
* ACP86_20670: general secretion pathway protein GspJ [K02459]
* ACP86_20675: general secretion pathway protein GspK [K02460]
* ACP86_20680: general secretion pathway protein GspL [K02461]
* ACP86_20685: general secretion pathway protein GspM [K02462]

[Compounds on the reference map, across all species]
ATP
